Biosynthesis of nucleotide sugars - Vibrio sabulosilitoris MAO6
KEGG pathway vsb01250
Organism: Vibrio sabulosilitoris MAO6
Projected from a reference pathway through KEGG orthologs, so not all of it need apply to this organism.
Only part of this genome's gene assignments is listed here.
Class: Pathway map

UDP-GlcNAc biosynthesis, prokaryotes, Fru-6P => UDP-GlcNAc (module M00909, complete in this genome):
1. D-Fructose 6-phosphate => D-Glucosamine 6-phosphate. Reaction R00768.
2. D-Glucosamine 6-phosphate => alpha-D-Glucosamine 1-phosphate. Reaction R02060.
3. alpha-D-Glucosamine 1-phosphate => N-Acetyl-alpha-D-glucosamine 1-phosphate. Acetyl-CoA + alpha-D-Glucosamine 1-phosphate <=> CoA + N-Acetyl-alpha-D-glucosamine 1-phosphate (R05332, EC 2.3.1.157). Catalysed by bifunctional UDP-N-acetylglucosamine pyrophosphorylase / glucosamine-1-phosphate N-acetyltransferase: glmU (MAO6_03720).
4. N-Acetyl-alpha-D-glucosamine 1-phosphate => UDP-N-acetyl-alpha-D-glucosamine. UTP + N-Acetyl-alpha-D-glucosamine 1-phosphate <=> Diphosphate + UDP-N-acetyl-alpha-D-glucosamine (R00416, EC 2.7.7.23). Catalysed by bifunctional UDP-N-acetylglucosamine pyrophosphorylase / glucosamine-1-phosphate N-acetyltransferase: glmU.

Further reactions:
Sedoheptulose 7-phosphate <=> D-glycero-beta-D-manno-Heptose 7-phosphate (R05645, EC 5.3.1.28). Catalysed by D-sedoheptulose 7-phosphate isomerase: lpcA (MAO6_11480).
3-Deoxy-D-manno-octulosonate 8-phosphate => 3-Deoxy-D-manno-octulosonate. 3-Deoxy-D-manno-octulosonate 8-phosphate + H2O <=> 3-Deoxy-D-manno-octulosonate + Orthophosphate (R03350, EC 3.1.3.45). Catalysed by 3-deoxy-D-manno-octulosonate 8-phosphate phosphatase (KDO 8-P phosphatase): kdsC (MAO6_00670).
Sedoheptulose 7-phosphate <=> D-glycero-alpha-D-manno-Heptose 7-phosphate (R09769, EC 5.3.1.28). Catalysed by D-sedoheptulose 7-phosphate isomerase: lpcA.
alpha-D-Glucose 6-phosphate => D-Glucose 1-phosphate. D-Glucose 1-phosphate <=> alpha-D-Glucose 6-phosphate (R00959, EC 5.4.2.2). Catalysed by phosphoglucomutase: pgm (MAO6_26800).
UDP-glucose <=> UDP-alpha-D-galactose (R00291, EC 5.1.3.2). Catalysed by UDP-glucose 4-epimerase: galE_1 (MAO6_38760), galE_2 (MAO6_39470).
D-Glucose 1-phosphate => ADP-glucose. ATP + D-Glucose 1-phosphate <=> Diphosphate + ADP-glucose (R00948, EC 2.7.7.27). Catalysed by glucose-1-phosphate adenylyltransferase: glgC_2 (MAO6_42460).

Modules complete in this genome:
UDP-GlcNAc biosynthesis, prokaryotes, Fru-6P => UDP-GlcNAc (M00909)
